A KEGG organism pathway
Organism: Pseudomonas aeruginosa PA1 (Prokaryotes > Bacteria > other Gammaproteobacteria > Pseudomonas)
The steps and any description are KEGG's general ones. This genome's genes are matched to them by orthology.

[Reaction sequence 1]
(1) 3-Phospho-D-glycerate => 3-Phosphonooxypyruvate. 3-Phospho-D-glycerate + NAD+ <=> 3-Phosphonooxypyruvate + NADH + H+ (R01513, EC 1.1.1.95). Catalysed by D-3-phosphoglycerate dehydrogenase / 2-oxoglutarate reductase: PA1S_01590.
(2) 3-Phosphonooxypyruvate => O-Phospho-L-serine. O-Phospho-L-serine + 2-Oxoglutarate <=> 3-Phosphonooxypyruvate + L-Glutamate (R04173, EC 2.6.1.52). Catalysed by phosphoserine aminotransferase: PA1S_09545.
(3) O-Phospho-L-serine => L-Serine. O-Phospho-L-serine + H2O <=> L-Serine + Orthophosphate (R00582, EC 3.1.3.3). Catalysed by phosphoserine phosphatase: PA1S_26910; phosphoserine / homoserine phosphotransferase: thrH (PA1S_17215).

[Reaction sequence 2 (genes listed for only part of it)]
(1) Glycine => L-Serine. 5,10-Methylenetetrahydrofolate + Glycine + H2O <=> Tetrahydrofolate + L-Serine (R00945, EC 2.1.2.1). Catalysed by glycine hydroxymethyltransferase: glyA (PA1S_13390), glyA (PA1S_24945), glyA (PA1S_29255).
(2) L-Serine => Hydroxypyruvate. Reaction R00588. No gene is listed for this step.
(3) Hydroxypyruvate => D-Glycerate. D-Glycerate + NAD+ <=> Hydroxypyruvate + NADH + H+ (R01388, EC 1.1.1.29). Catalysed by glycerate dehydrogenase: PA1S_25075.
(4) D-Glycerate => 2-Phospho-D-glycerate. D-Glycerate + ATP <=> 2-Phospho-D-glycerate + ADP (R08572, EC 2.7.1.165). Catalysed by glycerate 2-kinase: PA1S_18530.
(5) 2-Phospho-D-glycerate <=> Phosphoenolpyruvate. 2-Phospho-D-glycerate <=> Phosphoenolpyruvate + H2O (R00658, EC 4.2.1.11). Catalysed by enolase 1/2/3: eno (PA1S_07235).
(6) Phosphoenolpyruvate => Oxaloacetate. Orthophosphate + Oxaloacetate <=> H2O + Phosphoenolpyruvate + CO2 (R00345, EC 4.1.1.31). Catalysed by phosphoenolpyruvate carboxylase: PA1S_06660.
(7) Oxaloacetate => (S)-Malate. Reaction R00342. No gene is listed for this step.
(8) (S)-Malate => L-Malyl-CoA. Reaction R01256. No gene is listed for this step.
(9) L-Malyl-CoA => Glyoxylate. Reaction R00473. No gene is listed for this step.
(10) Glyoxylate => Glycine. Reaction R00588. No gene is listed for this step.

[Reaction sequence 3 (genes listed for only part of it)]
(1) Formaldehyde => Glycerone. Reaction R01440. No gene is listed for this step.
(2) Glycerone => Glycerone phosphate. Reaction R01011. No gene is listed for this step.
(3) Glycerone phosphate <=> D-Fructose 1,6-bisphosphate. D-Fructose 1,6-bisphosphate <=> Glycerone phosphate + D-Glyceraldehyde 3-phosphate (R01068, EC 4.1.2.13). Catalysed by fructose-bisphosphate aldolase, class II: PA1S_02805.
(4) D-Fructose 1,6-bisphosphate => D-Fructose 6-phosphate. D-Fructose 1,6-bisphosphate + H2O <=> D-Fructose 6-phosphate + Orthophosphate (R00762, EC 3.1.3.11). Catalysed by fructose-1,6-bisphosphatase I: PA1S_27670.

[Further reactions]
- Acetate <=> Acetyl phosphate. ATP + Acetate <=> ADP + Acetyl phosphate (R00315, EC 2.7.2.1). Catalysed by acetate kinase: PA1S_22265.
- Acetyl phosphate <=> Acetyl-CoA. Acetyl-CoA + Orthophosphate <=> CoA + Acetyl phosphate (R00230, EC 2.3.1.8). Catalysed by phosphate acetyltransferase: PA1S_22270.
- Acetate <=> Acetyl-CoA. ATP + Acetate + CoA <=> AMP + Diphosphate + Acetyl-CoA (R00235, EC 6.2.1.1). Catalysed by acetyl-CoA synthetase: PA1S_12860, PA1S_22005, PA1S_25665.
- L-Serine => 5,10-Methylenetetrahydromethanopterin. L-Serine + 5,6,7,8-Tetrahydromethanopterin <=> 5,10-Methylenetetrahydromethanopterin + Glycine + H2O (R09099, EC 2.1.2.1). Catalysed by glycine hydroxymethyltransferase: glyA.
- 2-Phospho-D-glycerate <=> 3-Phospho-D-glycerate (R01518, EC 5.4.2.12). Catalysed by 2,3-bisphosphoglycerate-independent phosphoglycerate mutase: PA1S_27775.
- Formate => CO2. Formate + NAD+ <=> H+ + CO2 + NADH (R00519, EC 1.17.1.9). Catalysed by formate dehydrogenase major subunit: PA1S_26155, PA1S_26160; formate dehydrogenase iron-sulfur subunit: PA1S_26150; formate dehydrogenase subunit gamma: PA1S_26145.
- Pyruvate => Phosphoenolpyruvate. ATP + Pyruvate + H2O <=> AMP + Phosphoenolpyruvate + Orthophosphate (R00199, EC 2.7.9.2). Catalysed by pyruvate, water dikinase: PA1S_17145.
- Formaldehyde => Formate. Formaldehyde + NAD+ + H2O <=> Formate + NADH + H+ (R00604, EC 1.2.1.46). Catalysed by glutathione-independent formaldehyde dehydrogenase: PA1S_29285.
- S-(Hydroxymethyl)glutathione => S-Formylglutathione. S-(Hydroxymethyl)glutathione + NAD+ <=> S-Formylglutathione + NADH + H+ (R06983, EC 1.1.1.284). Catalysed by S-(hydroxymethyl)glutathione dehydrogenase / alcohol dehydrogenase: PA1S_07265.
- S-Formylglutathione => Formate. S-Formylglutathione + H2O <=> Formate + Glutathione (R00527, EC 3.1.2.12). Catalysed by S-formylglutathione hydrolase: PA1S_07270.

Name of this pathway: Methane metabolism - Pseudomonas aeruginosa PA1
KEGG pathway paep00680
Class: Metabolism > Energy metabolism

[Modules complete in this genome]
- Serine biosynthesis, glycerate-3P => serine (M00020)
